Model Exported from COBRA Toolbox (hongzhonglu/yeast_GEM_multi_omics_analysis): Transport [ce, erm]
Organism: Saccharomyces cerevisiae S288C
52 reactions and 1 gene.

1. 1-phosphatidyl-1D-myo-inositol (1-16:0, 2-16:1) transport, ER membrane-cell envelope
   1-phosphatidyl-1D-myo-inositol (1-16:0, 2-16:1) (s_3118) ⇌ 1-phosphatidyl-1D-myo-inositol (1-16:0, 2-16:1) (s_3323)  (cytoplasm)

2. 1-phosphatidyl-1D-myo-inositol (1-16:1, 2-16:1) transport, ER membrane-cell envelope
   1-phosphatidyl-1D-myo-inositol (1-16:1, 2-16:1) (s_3119) ⇌ 1-phosphatidyl-1D-myo-inositol (1-16:1, 2-16:1) (s_3326)  (cytoplasm)

3. 1-phosphatidyl-1D-myo-inositol (1-18:0, 2-16:1) transport, ER membrane-cell envelope
   1-phosphatidyl-1D-myo-inositol (1-18:0, 2-16:1) (s_3120) ⇌ 1-phosphatidyl-1D-myo-inositol (1-18:0, 2-16:1) (s_3328)  (cytoplasm)

4. 1-phosphatidyl-1D-myo-inositol (1-18:1, 2-16:1) transport, ER membrane-cell envelope
   1-phosphatidyl-1D-myo-inositol (1-18:1, 2-16:1) (s_3121) ⇌ 1-phosphatidyl-1D-myo-inositol (1-18:1, 2-16:1) (s_3330)  (cytoplasm)

5. 1-phosphatidyl-1D-myo-inositol (1-16:0, 2-18:1) transport, ER membrane-cell envelope
   1-phosphatidyl-1D-myo-inositol (1-16:0, 2-18:1) (s_3122) ⇌ 1-phosphatidyl-1D-myo-inositol (1-16:0, 2-18:1) (s_3332)  (cytoplasm)

6. 1-phosphatidyl-1D-myo-inositol (1-16:1, 2-18:1) transport, ER membrane-cell envelope
   1-phosphatidyl-1D-myo-inositol (1-16:1, 2-18:1) (s_3123) ⇌ 1-phosphatidyl-1D-myo-inositol (1-16:1, 2-18:1) (s_3334)  (cytoplasm)

7. 1-phosphatidyl-1D-myo-inositol (1-18:0, 2-18:1) transport, ER membrane-cell envelope
   1-phosphatidyl-1D-myo-inositol (1-18:0, 2-18:1) (s_3124) ⇌ 1-phosphatidyl-1D-myo-inositol (1-18:0, 2-18:1) (s_3336)  (cytoplasm)

8. 1-phosphatidyl-1D-myo-inositol (1-18:1, 2-18:1) transport, ER membrane-cell envelope
   1-phosphatidyl-1D-myo-inositol (1-18:1, 2-18:1) (s_3125) ⇌ 1-phosphatidyl-1D-myo-inositol (1-18:1, 2-18:1) (s_3338)  (cytoplasm)

9. phosphatidylcholine (1-16:0, 2-16:1) transport, ER membrane-cell envelope
   phosphatidylcholine (1-16:0, 2-16:1) (s_3207) ⇌ phosphatidylcholine (1-16:0, 2-16:1) (s_3448)  (cytoplasm)

10. phosphatidylcholine (1-16:1, 2-16:1) transport, ER membrane-cell envelope
   phosphatidylcholine (1-16:1, 2-16:1) (s_3208) ⇌ phosphatidylcholine (1-16:1, 2-16:1) (s_3452)  (cytoplasm)

11. phosphatidylcholine (1-18:0, 2-16:1) transport, ER membrane-cell envelope
   phosphatidylcholine (1-18:0, 2-16:1) (s_3209) ⇌ phosphatidylcholine (1-18:0, 2-16:1) (s_3454)  (cytoplasm)

12. phosphatidylcholine (1-18:1, 2-16:1) transport, ER membrane-cell envelope
   phosphatidylcholine (1-18:1, 2-16:1) (s_3210) ⇌ phosphatidylcholine (1-18:1, 2-16:1) (s_3456)  (cytoplasm)

13. phosphatidylcholine (1-16:0, 2-18:1) transport, ER membrane-cell envelope
   phosphatidylcholine (1-16:0, 2-18:1) (s_3211) ⇌ phosphatidylcholine (1-16:0, 2-18:1) (s_3458)  (cytoplasm)

14. phosphatidylcholine (1-16:1, 2-18:1) transport, ER membrane-cell envelope
   phosphatidylcholine (1-16:1, 2-18:1) (s_3212) ⇌ phosphatidylcholine (1-16:1, 2-18:1) (s_3460)  (cytoplasm)

15. phosphatidylcholine (1-18:0, 2-18:1) transport, ER membrane-cell envelope
   phosphatidylcholine (1-18:0, 2-18:1) (s_3213) ⇌ phosphatidylcholine (1-18:0, 2-18:1) (s_3461)  (cytoplasm)

16. phosphatidylcholine (1-18:1, 2-18:1) transport, ER membrane-cell envelope
   phosphatidylcholine (1-18:1, 2-18:1) (s_3214) ⇌ phosphatidylcholine (1-18:1, 2-18:1) (s_3462)  (cytoplasm)

17. phosphatidylethanolamine (1-16:0, 2-16:1) transport, ER membrane-cell envelope
   phosphatidylethanolamine (1-16:0, 2-16:1) (s_3181) ⇌ phosphatidylethanolamine (1-16:0, 2-16:1) (s_3465)  (cytoplasm)
   Genes: DRS2

18. phosphatidylethanolamine (1-16:1, 2-16:1) transport, ER membrane-cell envelope
   phosphatidylethanolamine (1-16:1, 2-16:1) (s_3185) ⇌ phosphatidylethanolamine (1-16:1, 2-16:1) (s_3467)  (cytoplasm)
   Genes: DRS2

19. phosphatidylethanolamine (1-18:0, 2-16:1) transport, ER membrane-cell envelope
   phosphatidylethanolamine (1-18:0, 2-16:1) (s_3187) ⇌ phosphatidylethanolamine (1-18:0, 2-16:1) (s_3469)  (cytoplasm)
   Genes: DRS2

20. phosphatidylethanolamine (1-18:1, 2-16:1) transport, ER membrane-cell envelope
   phosphatidylethanolamine (1-18:1, 2-16:1) (s_3189) ⇌ phosphatidylethanolamine (1-18:1, 2-16:1) (s_3471)  (cytoplasm)
   Genes: DRS2

21. phosphatidylethanolamine (1-16:0, 2-18:1) transport, ER membrane-cell envelope
   phosphatidylethanolamine (1-16:0, 2-18:1) (s_3191) ⇌ phosphatidylethanolamine (1-16:0, 2-18:1) (s_3473)  (cytoplasm)
   Genes: DRS2

22. phosphatidylethanolamine (1-16:1, 2-18:1) transport, ER membrane-cell envelope
   phosphatidylethanolamine (1-16:1, 2-18:1) (s_3193) ⇌ phosphatidylethanolamine (1-16:1, 2-18:1) (s_3474)  (cytoplasm)
   Genes: DRS2

23. phosphatidylethanolamine (1-18:0, 2-18:1) transport, ER membrane-cell envelope
   phosphatidylethanolamine (1-18:0, 2-18:1) (s_3195) ⇌ phosphatidylethanolamine (1-18:0, 2-18:1) (s_3475)  (cytoplasm)
   Genes: DRS2

24. phosphatidylethanolamine (1-18:1, 2-18:1) transport, ER membrane-cell envelope
   phosphatidylethanolamine (1-18:1, 2-18:1) (s_3197) ⇌ phosphatidylethanolamine (1-18:1, 2-18:1) (s_3476)  (cytoplasm)
   Genes: DRS2

25. lignoceric acid transport, cell envelope-ER membrane
   lignoceric acid (s_2864) ⇌ lignoceric acid (s_2869)  (cytoplasm)

26. cerotic acid transport, cell envelope-ER membrane
   cerotic acid (s_2866) ⇌ cerotic acid (s_2870)  (cytoplasm)

27. phosphatidate (1-16:0, 2-16:1) transport, cell envelope-ER membrane
   phosphatidate (1-16:0, 2-16:1) (s_3527) ⇌ phosphatidate (1-16:0, 2-16:1) (s_2954)  (cytoplasm)

28. phosphatidate (1-16:1, 2-16:1) transport, cell envelope-ER membrane
   phosphatidate (1-16:1, 2-16:1) (s_3528) ⇌ phosphatidate (1-16:1, 2-16:1) (s_2956)  (cytoplasm)

29. phosphatidate (1-18:0, 2-16:1) transport, cell envelope-ER membrane
   phosphatidate (1-18:0, 2-16:1) (s_3529) ⇌ phosphatidate (1-18:0, 2-16:1) (s_2958)  (cytoplasm)

30. phosphatidate (1-18:1, 2-16:1) transport, cell envelope-ER membrane
   phosphatidate (1-18:1, 2-16:1) (s_3530) ⇌ phosphatidate (1-18:1, 2-16:1) (s_2960)  (cytoplasm)

31. phosphatidate (1-16:0, 2-18:1) transport, cell envelope-ER membrane
   phosphatidate (1-16:0, 2-18:1) (s_3531) ⇌ phosphatidate (1-16:0, 2-18:1) (s_2955)  (cytoplasm)

32. phosphatidate (1-16:1, 2-18:1) transport, cell envelope-ER membrane
   phosphatidate (1-16:1, 2-18:1) (s_3532) ⇌ phosphatidate (1-16:1, 2-18:1) (s_2957)  (cytoplasm)

33. phosphatidate (1-18:0, 2-18:1) transport, cell envelope-ER membrane
   phosphatidate (1-18:0, 2-18:1) (s_3533) ⇌ phosphatidate (1-18:0, 2-18:1) (s_2959)  (cytoplasm)

34. phosphatidate (1-18:1, 2-18:1) transport, cell envelope-ER membrane
   phosphatidate (1-18:1, 2-18:1) (s_3534) ⇌ phosphatidate (1-18:1, 2-18:1) (s_2961)  (cytoplasm)

35. 1-phosphatidyl-1D-myo-inositol 4-phosphate (1-16:0, 2-16:1) transport, cell envelope-ER membrane
   1-phosphatidyl-1D-myo-inositol 4-phosphate (1-16:0, 2-16:1) (s_3325) ⇌ 1-phosphatidyl-1D-myo-inositol 4-phosphate (1-16:0, 2-16:1) (s_3584)  (cytoplasm)

36. 1-phosphatidyl-1D-myo-inositol 4-phosphate (1-16:1, 2-16:1) transport, cell envelope-ER membrane
   1-phosphatidyl-1D-myo-inositol 4-phosphate (1-16:1, 2-16:1) (s_3327) ⇌ 1-phosphatidyl-1D-myo-inositol 4-phosphate (1-16:1, 2-16:1) (s_3585)  (cytoplasm)

37. 1-phosphatidyl-1D-myo-inositol 4-phosphate (1-18:0, 2-16:1) transport, cell envelope-ER membrane
   1-phosphatidyl-1D-myo-inositol 4-phosphate (1-18:0, 2-16:1) (s_3329) ⇌ 1-phosphatidyl-1D-myo-inositol 4-phosphate (1-18:0, 2-16:1) (s_3586)  (cytoplasm)

38. 1-phosphatidyl-1D-myo-inositol 4-phosphate (1-18:1, 2-16:1) transport, cell envelope-ER membrane
   1-phosphatidyl-1D-myo-inositol 4-phosphate (1-18:1, 2-16:1) (s_3331) ⇌ 1-phosphatidyl-1D-myo-inositol 4-phosphate (1-18:1, 2-16:1) (s_3587)  (cytoplasm)

39. 1-phosphatidyl-1D-myo-inositol 4-phosphate (1-16:0, 2-18:1) transport, cell envelope-ER membrane
   1-phosphatidyl-1D-myo-inositol 4-phosphate (1-16:0, 2-18:1) (s_3333) ⇌ 1-phosphatidyl-1D-myo-inositol 4-phosphate (1-16:0, 2-18:1) (s_3588)  (cytoplasm)

40. 1-phosphatidyl-1D-myo-inositol 4-phosphate (1-16:1, 2-18:1) transport, cell envelope-ER membrane
   1-phosphatidyl-1D-myo-inositol 4-phosphate (1-16:1, 2-18:1) (s_3335) ⇌ 1-phosphatidyl-1D-myo-inositol 4-phosphate (1-16:1, 2-18:1) (s_3589)  (cytoplasm)

41. 1-phosphatidyl-1D-myo-inositol 4-phosphate (1-18:0, 2-18:1) transport, cell envelope-ER membrane
   1-phosphatidyl-1D-myo-inositol 4-phosphate (1-18:0, 2-18:1) (s_3337) ⇌ 1-phosphatidyl-1D-myo-inositol 4-phosphate (1-18:0, 2-18:1) (s_3590)  (cytoplasm)

42. 1-phosphatidyl-1D-myo-inositol 4-phosphate (1-18:1, 2-18:1) transport, cell envelope-ER membrane
   1-phosphatidyl-1D-myo-inositol 4-phosphate (1-18:1, 2-18:1) (s_3339) ⇌ 1-phosphatidyl-1D-myo-inositol 4-phosphate (1-18:1, 2-18:1) (s_3591)  (cytoplasm)

43. 1-phosphatidyl-1D-myo-inositol 4,5-bisphosphate (1-16:0, 2-16:1) transport, cell envelope-ER membrane
   1-phosphatidyl-1D-myo-inositol 4,5-bisphosphate (1-16:0, 2-16:1) (s_3408) ⇌ 1-phosphatidyl-1D-myo-inositol 4,5-bisphosphate (1-16:0, 2-16:1) (s_3608)  (cytoplasm)

44. 1-phosphatidyl-1D-myo-inositol 4,5-bisphosphate (1-16:1, 2-16:1) transport, cell envelope-ER membrane
   1-phosphatidyl-1D-myo-inositol 4,5-bisphosphate (1-16:1, 2-16:1) (s_3409) ⇌ 1-phosphatidyl-1D-myo-inositol 4,5-bisphosphate (1-16:1, 2-16:1) (s_3609)  (cytoplasm)

45. 1-phosphatidyl-1D-myo-inositol 4,5-bisphosphate (1-18:0, 2-16:1) transport, cell envelope-ER membrane
   1-phosphatidyl-1D-myo-inositol 4,5-bisphosphate (1-18:0, 2-16:1) (s_3410) ⇌ 1-phosphatidyl-1D-myo-inositol 4,5-bisphosphate (1-18:0, 2-16:1) (s_3610)  (cytoplasm)

46. 1-phosphatidyl-1D-myo-inositol 4,5-bisphosphate (1-18:1, 2-16:1) transport, cell envelope-ER membrane
   1-phosphatidyl-1D-myo-inositol 4,5-bisphosphate (1-18:1, 2-16:1) (s_3411) ⇌ 1-phosphatidyl-1D-myo-inositol 4,5-bisphosphate (1-18:1, 2-16:1) (s_3611)  (cytoplasm)

47. 1-phosphatidyl-1D-myo-inositol 4,5-bisphosphate (1-16:0, 2-18:1) transport, cell envelope-ER membrane
   1-phosphatidyl-1D-myo-inositol 4,5-bisphosphate (1-16:0, 2-18:1) (s_3412) ⇌ 1-phosphatidyl-1D-myo-inositol 4,5-bisphosphate (1-16:0, 2-18:1) (s_3612)  (cytoplasm)

48. 1-phosphatidyl-1D-myo-inositol 4,5-bisphosphate (1-16:1, 2-18:1) transport, cell envelope-ER membrane
   1-phosphatidyl-1D-myo-inositol 4,5-bisphosphate (1-16:1, 2-18:1) (s_3413) ⇌ 1-phosphatidyl-1D-myo-inositol 4,5-bisphosphate (1-16:1, 2-18:1) (s_3613)  (cytoplasm)

49. 1-phosphatidyl-1D-myo-inositol 4,5-bisphosphate (1-18:0, 2-18:1) transport, cell envelope-ER membrane
   1-phosphatidyl-1D-myo-inositol 4,5-bisphosphate (1-18:0, 2-18:1) (s_3414) ⇌ 1-phosphatidyl-1D-myo-inositol 4,5-bisphosphate (1-18:0, 2-18:1) (s_3614)  (cytoplasm)

50. 1-phosphatidyl-1D-myo-inositol 4,5-bisphosphate (1-18:1, 2-18:1) transport, cell envelope-ER membrane
   1-phosphatidyl-1D-myo-inositol 4,5-bisphosphate (1-18:1, 2-18:1) (s_3415) ⇌ 1-phosphatidyl-1D-myo-inositol 4,5-bisphosphate (1-18:1, 2-18:1) (s_3615)  (cytoplasm)

51. zymosteryl palmitoleate transport, ER membrane-cell envelope
   zymosteryl palmitoleate (s_3446) ⇌ zymosteryl palmitoleate (s_3669)  (cytoplasm)

52. zymosteryl oleate transport, ER membrane-cell envelope
   zymosteryl oleate (s_3445) ⇌ zymosteryl oleate (s_3670)  (cytoplasm)